One subsystem of SRR22360830_bin.16 (ParkinsonLab/Chicken_microbiome), a genome-scale metabolic model of an organism or community that the file does not name: 17 reactions and 3 genes.

reaction | equation | compartment | EC | gene rule | PMID
Ethanol:NAD+ oxidoreductase | NAD + Ethanol ⇌ H+ + Acetaldehyde + NADH | cytosol | 1.1.1.1 | k141_100661_2458_1319 or k141_47954_1966_749 | -
Glycerol:NAD+ oxidoreductase | NAD + Glycerol ⇌ H+ + NADH + D-Glyceraldehyde | cytosol | 1.1.1.21, 1.1.1.139 | k141_100661_2458_1319 or k141_118663_1781_993 or k141_47954_1966_749 | -
Retinol:NAD+ oxidoreductase | NAD + Retinol ⇌ H+ + NADH + Retinal | cytosol | 1.1.1.1 | k141_100661_2458_1319 or k141_47954_1966_749 | -
Propane-1,3-diol:NAD+ 1-oxidoreductase | H+ + NADH + Propanal ⇌ NAD + Optal | cytosol | 1.1.1.202 | k141_100661_2458_1319 or k141_47954_1966_749 | -
Phenylethylalcohol:NAD+ oxidoreductase | NAD + 2-phenylethanol ⇌ H+ + NADH + alpha-Tolualdehyde | cytosol | 1.1.1.1 | k141_100661_2458_1319 or k141_47954_1966_749 | -
4-Hydroxyphenylethanol:NAD+ oxidoreductase | NAD + Tyrosol ⇌ H+ + NADH + 4-Hydroxyphenylacetaldehyde | cytosol | 1.1.1.1 | k141_100661_2458_1319 or k141_47954_1966_749 | -
rxn03282 | NAD + 5beta-Cholestane-3alpha,7alpha,26-triol ⇌ H+ + NADH + 3alpha,7alpha-Dihydroxy-5beta-cholestan-26-al | cytosol | 1.1.1.1 | k141_100661_2458_1319 or k141_47954_1966_749 | -
3,4-Dihydroxyphenylethyleneglycol:NAD+ oxidoreductase | NAD + 3,4-Dihydroxyphenylethyleneglycol ⇌ H+ + NADH + 3,4-Dihydroxymandelaldehyde | cytosol | 1.1.1.1 | k141_100661_2458_1319 or k141_47954_1966_749 | -
3-Methylbutanol:NAD(P) oxidoreductase | NAD + Isoamyl alcohol ⇌ H+ + NADH + 3-Methylbutanal | cytosol | 1.1.1.1 | k141_100661_2458_1319 or k141_47954_1966_749 | -
1-hydroxymethylnaphthalene:NAD+ oxidoreductase | NAD + 1-Naphthalenemethanol ⇌ H+ + NADH + 1-Naphthaldehyde | cytosol | 1.1.1.1 | k141_100661_2458_1319 or k141_47954_1966_749 | -
(2-naphthyl)methanol:NAD+ oxidoreductase | NAD + (2-Naphthyl)methanol ⇌ H+ + NADH + 2-Naphthaldehyde | cytosol | 1.1.1.1 | k141_100661_2458_1319 or k141_47954_1966_749 | -
Trichloroethanol:NAD+ oxidoreductase | H+ + NADH + Chloral hydrate → H2O + NAD + Trichloroethanol | cytosol | 1.1.1.1 | k141_100661_2458_1319 or k141_47954_1966_749 | -
alcophosphamide:NAD+ oxidoreductase | H+ + NADH + Aldophosphamide ⇌ NAD + Alcophosphamide | cytosol | 1.1.1.1 | k141_100661_2458_1319 or k141_47954_1966_749 | -
2-phenyl-1,3-propanediol monocarbamate:NAD+ oxidoreductase | NAD + 2-Phenyl-1,3-propanediol monocarbamate ⇌ H+ + NADH + 3-Carbamoyl-2-phenylpropionaldehyde | cytosol | 1.1.1.1 | k141_100661_2458_1319 or k141_47954_1966_749 | -
4-hydroxy-5-phenyltetrahydro-1,3-oxazin-2-one:NAD+ oxidoreductase | NAD + 4-Hydroxy-5-phenyltetrahydro-1,3-oxazin-2-one ⇌ H+ + NADH + 5-Phenyl-1,3-oxazinane-2,4-dione | cytosol | 1.1.1.1 | k141_100661_2458_1319 or k141_47954_1966_749 | -
trans-3-Chloro-2-propene-1-ol:NAD+ oxidoreductase | NAD + trans-3-Chloro-2-propene-1-ol ⇌ H+ + NADH + 3-Chloroallyl aldehyde | cytosol | 1.1.1.1 | k141_100661_2458_1319 or k141_47954_1966_749 | -
cis-3-Chloro-2-propene-1-ol:NAD+ oxidoreductase | NAD + cis-3-Chloro-2-propene-1-ol ⇌ H+ + NADH + cis-3-Chloroallyl aldehyde | cytosol | 1.1.1.1 | k141_100661_2458_1319 or k141_47954_1966_749 | -

Subsystem: L-valine degradation II